Glycerophospholipid metabolism in an organism or community that the file does not name
Subsystem of AAA024D14 (joshamilton/Hamilton_acI_2017), a genome-scale metabolic model of an organism or community that the file does not name. It holds 4 reactions and 2 genes.
The model file names no subsystems; reactions are grouped by the subsystem or pathway that their identifiers have in BiGG, VMH, KEGG or MetaCyc, so a group may be only a fragment of its pathway.

- Glycerophosphoethanolamine => Glycerol-3-phosphate + Aminoethanol in the cytosol. sn-Glycero-3-phosphoethanolamine glycerophosphohydrolase (EC 3.1.4.2, 3.1.4.46), encoded by AAA024D14_CDS_952.
- Glycerol-3-phosphate <=> Glycerone-phosphate in the cytosol. sn-Glycerol-3-phosphate:NADP+ 2-oxidoreductase (EC 1.1.1.94), encoded by AAA024D14_CDS_845.
- Glycerol-3-phosphate <=> Glycerone-phosphate in the cytosol. sn-Glycerol-3-phosphate:NAD+ 2-oxidoreductase (EC 1.1.1.8, 1.1.1.94), encoded by AAA024D14_CDS_845.
- Glycerophosphocholine => Glycerol-3-phosphate + Choline in the cytosol. sn-Glycero-3-phosphocholine glycerophosphohydrolase (EC 3.1.4.2, 3.1.4.46), encoded by AAA024D14_CDS_952.

Genes: AAA024D14_CDS_952, AAA024D14_CDS_845